A KEGG organism pathway
Organism: Methanohalophilus portucalensis (Prokaryotes > Archaea > Methanobacteriota > Methanohalophilus) (part 3 of 4)
The steps and any description are KEGG's general ones. This genome's genes are matched to them by orthology.

Reaction sequence 39 (genes listed for only part of it)
Step 4: (2S,4S)-4-Hydroxy-2,3,4,5-tetrahydrodipicolinate <=> 2,3,4,5-Tetrahydrodipicolinate. 2,3,4,5-Tetrahydrodipicolinate + NAD+ + H2O <=> (2S,4S)-4-Hydroxy-2,3,4,5-tetrahydrodipicolinate + NADH + H+ (R04198, EC 1.17.1.8). Catalysed by 4-hydroxy-tetrahydrodipicolinate reductase: BKM01_03695. Alternatively: 2,3,4,5-Tetrahydrodipicolinate + NADP+ + H2O <=> (2S,4S)-4-Hydroxy-2,3,4,5-tetrahydrodipicolinate + NADPH + H+ (R04199, EC 1.17.1.8). Catalysed by 4-hydroxy-tetrahydrodipicolinate reductase: BKM01_03695.
Step 5: 2,3,4,5-Tetrahydrodipicolinate <=> LL-2,6-Diaminoheptanedioate. LL-2,6-Diaminoheptanedioate + 2-Oxoglutarate <=> 2,3,4,5-Tetrahydrodipicolinate + L-Glutamate + H2O (R07613, EC 2.6.1.83). Catalysed by LL-diaminopimelate aminotransferase: BKM01_02985.
Step 6: LL-2,6-Diaminoheptanedioate <=> meso-2,6-Diaminoheptanedioate. Reaction R02735. No gene is listed for this step.
Step 7: meso-2,6-Diaminoheptanedioate <=> L-Lysine. meso-2,6-Diaminoheptanedioate <=> L-Lysine + CO2 (R00451, EC 4.1.1.20). Catalysed by diaminopimelate decarboxylase: BKM01_08980.

Reaction sequence 40 (genes listed for only part of it)
Step 1: L-Aspartate <=> 4-Phospho-L-aspartate. Reaction R00480 (BKM01_05945), as in step 1 of reaction sequence 39.
Step 2: 4-Phospho-L-aspartate <=> L-Aspartate 4-semialdehyde. Reaction R02291 (BKM01_03915), as in step 2 of reaction sequence 39.
Step 3: L-Aspartate 4-semialdehyde <=> L-Homoserine. L-Homoserine + NAD+ <=> L-Aspartate 4-semialdehyde + NADH + H+ (R01773, EC 1.1.1.3). Catalysed by homoserine dehydrogenase: BKM01_07845. Alternatively: L-Homoserine + NADP+ <=> L-Aspartate 4-semialdehyde + NADPH + H+ (R01775, EC 1.1.1.3). Catalysed by homoserine dehydrogenase: BKM01_07845.
Step 4: L-Homoserine <=> O-Succinyl-L-homoserine. Succinyl-CoA + L-Homoserine <=> CoA + O-Succinyl-L-homoserine (R01777, EC 2.3.1.46). Catalysed by homoserine O-acetyltransferase/O-succinyltransferase: BKM01_06875.
Step 5: O-Succinyl-L-homoserine <=> L-Cystathionine. Reaction R03260. No gene is listed for this step.
Step 6: From the product of step 3: L-Homoserine <=> O-Phospho-L-homoserine. Reaction R01771. No gene is listed for this step.
Step 7: O-Phospho-L-homoserine <=> L-Cystathionine. Reaction R13363. No gene is listed for this step.
Step 8: L-Cystathionine <=> L-Homocysteine. Reaction R01286. No gene is listed for this step.
Step 9: L-Homocysteine <=> L-Methionine. 5-Methyltetrahydrofolate + L-Homocysteine <=> Tetrahydrofolate + L-Methionine (R00946, EC 2.1.1.13). Catalysed by 5-methyltetrahydrofolate--homocysteine methyltransferase: BKM01_10550. Alternatively: 5-Methyltetrahydropteroyltri-L-glutamate + L-Homocysteine <=> Tetrahydropteroyltri-L-glutamate + L-Methionine (R04405, EC 2.1.1.14). Catalysed by 5-methyltetrahydropteroyltriglutamate--homocysteine methyltransferase: BKM01_10490.

Reaction sequence 41 (genes listed for only part of it)
Step 1: L-Glutamate <=> L-Glutamyl-tRNA(Glu). tRNA(Glu) + L-Glutamate + ATP <=> L-Glutamyl-tRNA(Glu) + Diphosphate + AMP (R05578, EC 6.1.1.17). Catalysed by glutamyl-tRNA synthetase: BKM01_02605.
Step 2: L-Glutamyl-tRNA(Glu) <=> (S)-4-Amino-5-oxopentanoate. L-Glutamyl-tRNA(Glu) + NADPH + H+ <=> (S)-4-Amino-5-oxopentanoate + tRNA(Glu) + NADP+ (R04109, EC 1.2.1.70). Catalysed by glutamyl-tRNA reductase: BKM01_02650.
Step 3: (S)-4-Amino-5-oxopentanoate <=> 5-Aminolevulinate. 5-Aminolevulinate <=> (S)-4-Amino-5-oxopentanoate (R02272, EC 5.4.3.8). Catalysed by glutamate-1-semialdehyde 2,1-aminomutase: BKM01_02640.
Step 4: 5-Aminolevulinate <=> Porphobilinogen. 2 5-Aminolevulinate <=> Porphobilinogen + 2 H2O (R00036, EC 4.2.1.24). Catalysed by porphobilinogen synthase: BKM01_02645.
Step 5: Porphobilinogen <=> Hydroxymethylbilane. 4 Porphobilinogen + H2O <=> Hydroxymethylbilane + 4 Ammonia (R00084, EC 2.5.1.61). Catalysed by hydroxymethylbilane synthase: BKM01_02635.
Step 6: Hydroxymethylbilane <=> Uroporphyrinogen III. Hydroxymethylbilane <=> Uroporphyrinogen III + H2O (R03165, EC 4.2.1.75). Catalysed by uroporphyrinogen-III synthase: BKM01_07790.
Step 7: Uroporphyrinogen III <=> Coproporphyrinogen III. Uroporphyrinogen III <=> Coproporphyrinogen III + 4 CO2 (R03197, EC 4.1.1.37). Catalysed by uroporphyrinogen decarboxylase: BKM01_08370.
Step 8: Coproporphyrinogen III <=> Protoporphyrinogen IX. Reaction R03220 or R06895. No gene is listed for this step.
Step 9: Protoporphyrinogen IX <=> Protoporphyrin. Reaction R03222 or R09489 or R12605. No gene is listed for this step.
Step 10: Protoporphyrin <=> Heme. Reaction R00310. No gene is listed for this step.

Reaction sequence 42
Step 1: L-Aspartate <=> Iminoaspartate. L-Aspartate + NAD+ <=> Iminoaspartate + NADH + H+ (R07410, EC 1.4.1.21). Catalysed by aspartate dehydrogenase: BKM01_10165. Alternatively: L-Aspartate + NADP+ <=> Iminoaspartate + NADPH + H+ (R07407, EC 1.4.1.21). Catalysed by aspartate dehydrogenase: BKM01_10165.
Step 2: Iminoaspartate <=> Quinolinate. Quinolinate + 2 H2O + Orthophosphate <=> Iminoaspartate + Glycerone phosphate (R04292, EC 2.5.1.72). Catalysed by quinolinate synthase: BKM01_04800, BKM01_10160.
Step 3: Quinolinate <=> Nicotinate D-ribonucleotide. Nicotinate D-ribonucleotide + Diphosphate + CO2 <=> Quinolinate + 5-Phospho-alpha-D-ribose 1-diphosphate (R03348, EC 2.4.2.19). Catalysed by nicotinate-nucleotide pyrophosphorylase (carboxylating): BKM01_03415, BKM01_10170.
Step 4: Nicotinate D-ribonucleotide <=> Deamino-NAD+. ATP + Nicotinate D-ribonucleotide <=> Diphosphate + Deamino-NAD+ (R03005, EC 2.7.7.1). Catalysed by nicotinamide-nucleotide adenylyltransferase: BKM01_02385.
Step 5: Deamino-NAD+ <=> NAD+. ATP + Deamino-NAD+ + Ammonia <=> AMP + Diphosphate + NAD+ (R00189, EC 6.3.1.5). Catalysed by NAD+ synthase: BKM01_00090.

Reaction sequence 43
Step 1: UDP <=> dUDP. Reaction R02018 (BKM01_00630), as in step 7 of reaction sequence 38.
Step 2: dUDP <=> dUTP. Reaction R02331 (BKM01_09115), as in step 8 of reaction sequence 38.
Step 3: dUTP <=> dUMP. dUTP + H2O <=> dUMP + Diphosphate (R02100, EC 3.6.1.23). Catalysed by dUTP diphosphatase: BKM01_09845.
Step 4: dUMP <=> dTMP. dUMP + 5,10-Methylenetetrahydrofolate <=> Dihydrofolate + dTMP (R02101, EC 2.1.1.45). Catalysed by thymidylate synthase: BKM01_07880.
Step 5: dTMP <=> dTDP. ATP + dTMP <=> ADP + dTDP (R02094, EC 2.7.4.9). Catalysed by dTMP kinase: BKM01_10125.
Step 6: dTDP <=> dTTP. ATP + dTDP <=> ADP + dTTP (R02093, EC 2.7.4.6). Catalysed by nucleoside-diphosphate kinase: BKM01_09115.

Reaction sequence 44 (genes listed for only part of it)
Step 1: 3-Methyl-2-oxobutanoic acid <=> 2-Dehydropantoate. Reaction R01226. No gene is listed for this step.
Step 2: 2-Dehydropantoate <=> (R)-Pantoate. Reaction R02472. No gene is listed for this step.
Step 3: (R)-Pantoate <=> (R)-4-Phosphopantoate. ATP + (R)-Pantoate <=> ADP + (R)-4-Phosphopantoate (R09378, EC 2.7.1.169). Catalysed by pantoate kinase: BKM01_07570.
Step 4: (R)-4-Phosphopantoate <=> D-4'-Phosphopantothenate. ATP + (R)-4-Phosphopantoate + beta-Alanine <=> AMP + Diphosphate + D-4'-Phosphopantothenate (R09379, EC 6.3.2.36). Catalysed by 4-phosphopantoate---beta-alanine ligase: BKM01_07585.
Step 5: D-4'-Phosphopantothenate <=> (R)-4'-Phosphopantothenoyl-L-cysteine. CTP + D-4'-Phosphopantothenate + L-Cysteine <=> CMP + Diphosphate + (R)-4'-Phosphopantothenoyl-L-cysteine (R04231, EC 6.3.2.5). Catalysed by phosphopantothenoylcysteine decarboxylase / phosphopantothenate---cysteine ligase: BKM01_07565.
Step 6: (R)-4'-Phosphopantothenoyl-L-cysteine <=> Pantetheine 4'-phosphate. (R)-4'-Phosphopantothenoyl-L-cysteine <=> Pantetheine 4'-phosphate + CO2 (R03269, EC 4.1.1.36). Catalysed by phosphopantothenoylcysteine decarboxylase / phosphopantothenate---cysteine ligase: BKM01_07565.
Step 7: Pantetheine 4'-phosphate <=> Dephospho-CoA. ATP + Pantetheine 4'-phosphate <=> Diphosphate + Dephospho-CoA (R03035, EC 2.7.7.3). Catalysed by pantetheine-phosphate adenylyltransferase: BKM01_06065.
Step 8: Dephospho-CoA <=> CoA. GTP + Dephospho-CoA <=> GDP + CoA (R12608, EC 2.7.1.237). Catalysed by GTP-dependent dephospho-CoA kinase: BKM01_07445.

Reaction sequence 45 (genes listed for only part of it)
Step 1: Uroporphyrinogen III <=> Precorrin 2. Reaction R03194 (BKM01_07795), as in step 1 of reaction sequence 33.
Step 2: Precorrin 2 <=> Precorrin 3A. S-Adenosyl-L-methionine + Precorrin 2 <=> S-Adenosyl-L-homocysteine + Precorrin 3A + H+ (R03948, EC 2.1.1.130). Catalysed by precorrin-2/cobalt-factor-2 C20-methyltransferase: BKM01_02455.
Step 3: Precorrin 3A <=> Precorrin 3B. Reaction R05217. No gene is listed for this step.
Step 4: Precorrin 3B <=> Precorrin 4. S-Adenosyl-L-methionine + Precorrin 3B <=> S-Adenosyl-L-homocysteine + Precorrin 4 (R05180, EC 2.1.1.131). Catalysed by precorrin-3B C17-methyltransferase / cobalt-factor III methyltransferase: BKM01_02475.
Step 5: Precorrin 4 <=> Precorrin 5. S-Adenosyl-L-methionine + Precorrin 4 <=> S-Adenosyl-L-homocysteine + Precorrin 5 (R05181, EC 2.1.1.133). Catalysed by precorrin-4/cobalt-precorrin-4 C11-methyltransferase: BKM01_02460.
Step 6: Precorrin 5 <=> Precorrin 6X. Reaction R05219. No gene is listed for this step.
Step 7: Precorrin 6X <=> Precorrin 6Y. Reaction R05150. No gene is listed for this step.
Step 8: Precorrin 6Y <=> Precorrin 8X. Reaction R05149. No gene is listed for this step.
Step 9: Precorrin 8X <=> Hydrogenobyrinate (R05177, EC 5.4.99.61). Catalysed by precorrin-8X/cobalt-precorrin-8 methylmutase: BKM01_02480.
Step 10: Hydrogenobyrinate <=> Hydrogenobyrinate a,c diamide. Hydrogenobyrinate + 2 L-Glutamine + 2 ATP + 2 H2O <=> Hydrogenobyrinate a,c diamide + 2 Orthophosphate + 2 L-Glutamate + 2 ADP (R05224, EC 6.3.5.9). Catalysed by cobyrinic acid a,c-diamide synthase: BKM01_06850.
Step 11: Hydrogenobyrinate a,c diamide <=> Cob(II)yrinate a,c diamide. Reaction R05227. No gene is listed for this step.

Reaction sequence 46 (genes listed for only part of it)
Step 1: Phosphoenolpyruvate + D-Erythrose 4-phosphate <=> 2-Dehydro-3-deoxy-D-arabino-heptonate 7-phosphate. Reaction R01826. No gene is listed for this step.
Step 2: 2-Dehydro-3-deoxy-D-arabino-heptonate 7-phosphate <=> 3-Dehydroquinate. Reaction R03083. No gene is listed for this step.
Step 3: 3-Dehydroquinate <=> 3-Dehydroshikimate. 3-Dehydroquinate <=> 3-Dehydroshikimate + H2O (R03084, EC 4.2.1.10). Catalysed by 3-dehydroquinate dehydratase I: BKM01_06035.
Step 4: 3-Dehydroshikimate <=> Shikimate. Shikimate + NADP+ <=> 3-Dehydroshikimate + NADPH + H+ (R02413, EC 1.1.1.25). Catalysed by shikimate dehydrogenase: BKM01_06030.
Step 5: Shikimate <=> Shikimate 3-phosphate. ATP + Shikimate <=> ADP + Shikimate 3-phosphate (R02412, EC 2.7.1.71). Catalysed by shikimate kinase: BKM01_04700, BKM01_04925.
Step 6: Shikimate 3-phosphate <=> 5-O-(1-Carboxyvinyl)-3-phosphoshikimate. Phosphoenolpyruvate + Shikimate 3-phosphate <=> Orthophosphate + 5-O-(1-Carboxyvinyl)-3-phosphoshikimate (R03460, EC 2.5.1.19). Catalysed by 3-phosphoshikimate 1-carboxyvinyltransferase: BKM01_07885.
Step 7: 5-O-(1-Carboxyvinyl)-3-phosphoshikimate <=> Chorismate. 5-O-(1-Carboxyvinyl)-3-phosphoshikimate <=> Chorismate + Orthophosphate (R01714, EC 4.2.3.5). Catalysed by chorismate synthase: BKM01_02990.

Reaction sequence 47 (genes listed for only part of it)
Step 1: GTP <=> 2,5-Diamino-6-(5-phospho-D-ribosylamino)pyrimidin-4(3H)-one. Reaction R00425. No gene is listed for this step.
Step 2: 2,5-Diamino-6-(5-phospho-D-ribosylamino)pyrimidin-4(3H)-one => 2,5-Diamino-6-(5-phospho-D-ribitylamino)pyrimidin-4(3H)-one. 2,5-Diamino-6-(5-phospho-D-ribosylamino)pyrimidin-4(3H)-one + NADH + H+ <=> 2,5-Diamino-6-(5-phospho-D-ribitylamino)pyrimidin-4(3H)-one + NAD+ (R09375, EC 1.1.1.302). Catalysed by 2,5-diamino-6-(ribosylamino)-4(3H)-pyrimidinone 5'-phosphate reductase: BKM01_02495. Alternatively: 2,5-Diamino-6-(5-phospho-D-ribosylamino)pyrimidin-4(3H)-one + NADPH + H+ <=> 2,5-Diamino-6-(5-phospho-D-ribitylamino)pyrimidin-4(3H)-one + NADP+ (R09376, EC 1.1.1.302). Catalysed by 2,5-diamino-6-(ribosylamino)-4(3H)-pyrimidinone 5'-phosphate reductase: BKM01_02495.
Step 3: 2,5-Diamino-6-(5-phospho-D-ribitylamino)pyrimidin-4(3H)-one <=> 5-Amino-6-(5'-phospho-D-ribitylamino)uracil. Reaction R09377. No gene is listed for this step.
Step 4: 5-Amino-6-(5'-phospho-D-ribitylamino)uracil <=> 5-Amino-6-(1-D-ribitylamino)uracil. Reaction R07280. No gene is listed for this step.
Step 5: New starting compound: D-Ribulose 5-phosphate <=> L-3,4-Dihydroxybutan-2-one 4-phosphate. D-Ribulose 5-phosphate <=> L-3,4-Dihydroxybutan-2-one 4-phosphate + Formate (R07281, EC 4.1.99.12). Catalysed by 3,4-dihydroxy 2-butanone 4-phosphate synthase: BKM01_10385.
Step 6: 5-Amino-6-(1-D-ribitylamino)uracil + L-3,4-Dihydroxybutan-2-one 4-phosphate <=> 6,7-Dimethyl-8-(D-ribityl)lumazine. 5-Amino-6-(1-D-ribitylamino)uracil + L-3,4-Dihydroxybutan-2-one 4-phosphate <=> 6,7-Dimethyl-8-(D-ribityl)lumazine + 2 H2O + Orthophosphate (R04457, EC 2.5.1.78). Catalysed by 6,7-dimethyl-8-ribityllumazine synthase: BKM01_04080.
Step 7: 6,7-Dimethyl-8-(D-ribityl)lumazine <=> Riboflavin. 2 6,7-Dimethyl-8-(D-ribityl)lumazine <=> Riboflavin + 5-Amino-6-(1-D-ribitylamino)uracil (R00066, EC 2.5.1.9). Catalysed by riboflavin synthase: BKM01_04075.
Step 8: Riboflavin <=> FMN. Reaction R00549. No gene is listed for this step.
Step 9: FMN <=> FAD. ATP + FMN <=> Diphosphate + FAD (R00161, EC 2.7.7.2). Catalysed by FAD synthetase: BKM01_04090.

Reaction sequence 48
Step 1: Sulfate <=> Adenylyl sulfate. ATP + Sulfate <=> Diphosphate + Adenylyl sulfate (R00529, EC 2.7.7.4). Catalysed by sulfate adenylyltransferase subunit 1: BKM01_05355; sulfate adenylyltransferase subunit 2: BKM01_05360.
Step 2: Adenylyl sulfate <=> 3'-Phosphoadenylyl sulfate. ATP + Adenylyl sulfate <=> ADP + 3'-Phosphoadenylyl sulfate (R00509, EC 2.7.1.25). Catalysed by adenylylsulfate kinase: BKM01_05365.
Step 3: 3'-Phosphoadenylyl sulfate <=> Sulfite. Thioredoxin + 3'-Phosphoadenylyl sulfate <=> Thioredoxin disulfide + Sulfite + Adenosine 3',5'-bisphosphate (R02021, EC 1.8.4.8). Catalysed by phosphoadenosine phosphosulfate reductase: BKM01_01650, BKM01_05625.
Step 4: Sulfite <=> Hydrogen sulfide. Hydrogen sulfide + 3 NADP+ + 3 H2O <=> Sulfite + 3 NADPH + 3 H+ (R00858, EC 1.8.1.2). Catalysed by anaerobic sulfite reductase subunit C: BKM01_07360.

Reaction sequence 49
Step 1: Chorismate <=> Prephenate (R01715, EC 5.4.99.5). Catalysed by chorismate mutase: BKM01_04705.
Step 2: Prephenate <=> Phenylpyruvate. Prephenate <=> Phenylpyruvate + H2O + CO2 (R01373, EC 4.2.1.51). Catalysed by prephenate dehydratase: BKM01_05000.
Step 3: Phenylpyruvate <=> L-Phenylalanine. L-Phenylalanine + 2-Oxoglutarate <=> Phenylpyruvate + L-Glutamate (R00694, EC 2.6.1.1, 2.6.1.9). Catalysed by aspartate aminotransferase: BKM01_00400, BKM01_04085; histidinol-phosphate aminotransferase: BKM01_07210.

Reaction sequence 50
Step 1: Chorismate <=> Prephenate. Reaction R01715 (BKM01_04705), as in step 1 of reaction sequence 49.
Step 2: Prephenate <=> 3-(4-Hydroxyphenyl)pyruvate. Prephenate + NAD+ <=> 3-(4-Hydroxyphenyl)pyruvate + CO2 + NADH + H+ (R01728, EC 1.3.1.12). Catalysed by prephenate dehydrogenase: BKM01_06025.
Step 3: 3-(4-Hydroxyphenyl)pyruvate <=> L-Tyrosine. L-Tyrosine + 2-Oxoglutarate <=> 3-(4-Hydroxyphenyl)pyruvate + L-Glutamate (R00734, EC 2.6.1.1, 2.6.1.9). Catalysed by aspartate aminotransferase: BKM01_00400, BKM01_04085; histidinol-phosphate aminotransferase: BKM01_07210.

Reaction sequence 51 (genes listed for only part of it)
Step 1: L-Methionine <=> S-Adenosyl-L-methionine. Orthophosphate + Diphosphate + S-Adenosyl-L-methionine <=> ATP + L-Methionine + H2O (R00177, EC 2.5.1.6). Catalysed by S-adenosylmethionine synthetase: BKM01_01620, BKM01_07600.
Step 2: S-Adenosyl-L-methionine <=> S-Adenosyl-L-homocysteine. S-Adenosyl-L-methionine + DNA cytosine <=> S-Adenosyl-L-homocysteine + 5-Methylcytosine in DNA (R04858, EC 2.1.1.37). Catalysed by DNA (cytosine-5)-methyltransferase 1: BKM01_01230.
Step 3: S-Adenosyl-L-homocysteine <=> L-Homocysteine. S-Adenosyl-L-homocysteine + H2O <=> Adenosine + L-Homocysteine (R00192, EC 3.13.2.1). Catalysed by adenosylhomocysteinase: BKM01_07605.
Step 4: L-Serine + L-Homocysteine <=> L-Cystathionine. Reaction R01290. No gene is listed for this step.

Reaction sequence 52 (genes listed for only part of it)
Step 1: IMP <=> Xanthosine 5'-phosphate. Reaction R01130. No gene is listed for this step.
Step 2: Xanthosine 5'-phosphate <=> GMP. ATP + Xanthosine 5'-phosphate + Ammonia <=> AMP + Diphosphate + GMP (R01230, EC 6.3.5.2). Catalysed by GMP synthase (glutamine-hydrolysing): BKM01_03665, BKM01_06050. Alternatively: ATP + Xanthosine 5'-phosphate + L-Glutamine + H2O <=> AMP + Diphosphate + GMP + L-Glutamate (R01231, EC 6.3.5.2). Catalysed by GMP synthase (glutamine-hydrolysing): BKM01_03665, BKM01_06050.
Step 3: GMP <=> GDP. Reaction R00332. No gene is listed for this step.
Step 4: GDP <=> GTP. ATP + GDP <=> ADP + GTP (R00330, EC 2.7.4.6). Catalysed by nucleoside-diphosphate kinase: BKM01_09115.

Reaction sequence 53 (genes listed for only part of it)
Step 1: Tetrahydrofolate <=> 5,10-Methylenetetrahydrofolate. 5,10-Methylenetetrahydrofolate + Glycine + H2O <=> Tetrahydrofolate + L-Serine (R00945, EC 2.1.2.1). Catalysed by glycine hydroxymethyltransferase: BKM01_00110.
Step 2: 5,10-Methylenetetrahydrofolate <=> 5,10-Methenyltetrahydrofolate. 5,10-Methylenetetrahydrofolate + NADP+ <=> 5,10-Methenyltetrahydrofolate + NADPH (R01220, EC 1.5.1.5). Catalysed by methylenetetrahydrofolate dehydrogenase (NADP+) / methenyltetrahydrofolate cyclohydrolase: BKM01_00115.
Step 3: 5,10-Methenyltetrahydrofolate <=> 10-Formyltetrahydrofolate. 5,10-Methenyltetrahydrofolate + H2O <=> 10-Formyltetrahydrofolate + H+ (R01655, EC 3.5.4.9). Catalysed by methylenetetrahydrofolate dehydrogenase (NADP+) / methenyltetrahydrofolate cyclohydrolase: BKM01_00115.
Step 4: 10-Formyltetrahydrofolate <=> Tetrahydrofolate. Reaction R00943. No gene is listed for this step.

Reaction sequence 54 (genes listed for only part of it)
Step 1: D-Fructose 6-phosphate <=> D-Glucosamine 6-phosphate. Reaction R00768 (BKM01_05125), as in step 1 of reaction sequence 22.
Step 2: D-Glucosamine 6-phosphate <=> D-Galactosamine 6-phosphate. Reaction R12220. No gene is listed for this step.
Step 3: D-Galactosamine 6-phosphate <=> alpha-D-Galactosamine 1-phosphate. Reaction R12221. No gene is listed for this step.
Step 4: alpha-D-Galactosamine 1-phosphate <=> N-Acetyl-alpha-D-galactosamine 1-phosphate. Acetyl-CoA + alpha-D-Galactosamine 1-phosphate <=> CoA + N-Acetyl-alpha-D-galactosamine 1-phosphate (R12242, EC 2.3.1.276). Catalysed by UDP-N-acetylglucosamine diphosphorylase / glucose-1-phosphate thymidylyltransferase / UDP-N-acetylgalactosamine diphosphorylase / glucosamine-1-phosphate N-acetyltransferase / galactosamine-1-phosphate N-acetyltransferase: BKM01_05135.
Step 5: N-Acetyl-alpha-D-galactosamine 1-phosphate <=> UDP-N-acetyl-D-galactosamine. UTP + N-Acetyl-alpha-D-galactosamine 1-phosphate <=> Diphosphate + UDP-N-acetyl-D-galactosamine (R10183, EC 2.7.7.83). Catalysed by UDP-N-acetylglucosamine diphosphorylase / glucose-1-phosphate thymidylyltransferase / UDP-N-acetylgalactosamine diphosphorylase / glucosamine-1-phosphate N-acetyltransferase / galactosamine-1-phosphate N-acetyltransferase: BKM01_05135.

Reaction sequence 55 (genes listed for only part of it)
Step 1: 3-Phospho-D-glycerate <=> 3-Phosphonooxypyruvate. 3-Phospho-D-glycerate + NAD+ <=> 3-Phosphonooxypyruvate + NADH + H+ (R01513, EC 1.1.1.95). Catalysed by D-3-phosphoglycerate dehydrogenase / 2-oxoglutarate reductase: BKM01_02240.
Step 2: 3-Phosphonooxypyruvate <=> O-Phospho-L-serine. Reaction R04173. No gene is listed for this step.
Step 3: O-Phospho-L-serine <=> L-Serine. O-Phospho-L-serine + H2O <=> L-Serine + Orthophosphate (R00582, EC 3.1.3.3). Catalysed by phosphoserine phosphatase: BKM01_09910.

Reaction sequence 56 (genes listed for only part of it)
Step 1: L-Arginine <=> Agmatine. L-Arginine <=> Agmatine + CO2 (R00566, EC 4.1.1.19). Catalysed by arginine decarboxylase: BKM01_00300.
Step 2: Agmatine <=> Putrescine. Agmatine + H2O <=> Putrescine + Urea (R01157, EC 3.5.3.11). Catalysed by agmatinase: BKM01_00440.
Step 3: New starting compound: S-Adenosyl-L-methionine <=> S-Adenosylmethioninamine. Reaction R00178. No gene is listed for this step.
Step 4: S-Adenosylmethioninamine + Putrescine <=> Spermidine. Reaction R01920. No gene is listed for this step.

Reaction sequence 57 (genes listed for only part of it)
Step 1: alpha-D-Glucose <=> alpha-D-Glucose 6-phosphate. Reaction R01786 or R02189. No gene is listed for this step.
Step 2: alpha-D-Glucose 6-phosphate <=> D-Glucose 1-phosphate. D-Glucose 1-phosphate <=> alpha-D-Glucose 6-phosphate (R00959, EC 5.4.2.2). Catalysed by phosphomannomutase / phosphoglucomutase: BKM01_06410.
Step 3: D-Glucose 1-phosphate <=> UDP-glucose. UTP + D-Glucose 1-phosphate <=> Diphosphate + UDP-glucose (R00289, EC 2.7.7.9). Catalysed by UTP--glucose-1-phosphate uridylyltransferase: BKM01_05330.

Further reactions
  3-Oxohexanoyl-CoA <=> Butanoyl-CoA + Acetyl-CoA. Acetyl-CoA + Butanoyl-CoA <=> CoA + 3-Oxohexanoyl-CoA (R01177, EC 2.3.1.9). Catalysed by acetyl-CoA C-acetyltransferase: BKM01_05645.
  2-Oxoglutarate <=> L-Glutamate. L-Glutamate + NADP+ + H2O <=> 2-Oxoglutarate + Ammonia + NADPH + H+ (R00248, EC 1.4.1.13). Catalysed by glutamate synthase (NADPH) small chain: BKM01_01645.
  7,8-Dihydroneopterin <=> 6-(Hydroxymethyl)-7,8-dihydropterin. 7,8-Dihydroneopterin <=> Glycolaldehyde + 6-(Hydroxymethyl)-7,8-dihydropterin (R03504, EC 4.1.2.25). Catalysed by dihydroneopterin aldolase: BKM01_07215.
  6-(Hydroxymethyl)-7,8-dihydropterin <=> 6-Hydroxymethyl-7,8-dihydropterin diphosphate. ATP + 6-(Hydroxymethyl)-7,8-dihydropterin <=> AMP + 6-Hydroxymethyl-7,8-dihydropterin diphosphate (R03503, EC 2.7.6.3). Catalysed by 2-amino-4-hydroxy-6-hydroxymethyldihydropteridine diphosphokinase: BKM01_09510.
  6-(Hydroxymethyl)-7,8-dihydropterin <=> Dihydropteroate. 6-(Hydroxymethyl)-7,8-dihydropterin + 4-Aminobenzoate <=> Dihydropteroate + H2O (R03066, EC 2.5.1.15). Catalysed by dihydropteroate synthase: BKM01_00120.
  6-Hydroxymethyl-7,8-dihydropterin diphosphate <=> Dihydropteroate. 6-Hydroxymethyl-7,8-dihydropterin diphosphate + 4-Aminobenzoate <=> Diphosphate + Dihydropteroate (R03067, EC 2.5.1.15). Catalysed by dihydropteroate synthase: BKM01_00120.
  5'-Methylthioadenosine <=> S-Methyl-5-thio-D-ribose 1-phosphate. 5'-Methylthioadenosine + Orthophosphate <=> Adenine + S-Methyl-5-thio-D-ribose 1-phosphate (R01402, EC 2.4.2.28). Catalysed by 5'-methylthioadenosine phosphorylase: BKM01_09205.
  S-Methyl-5-thio-D-ribose 1-phosphate <=> S-Methyl-5-thio-D-ribulose 1-phosphate (R04420, EC 5.3.1.23). Catalysed by methylthioribose-1-phosphate isomerase: BKM01_06425.
  5-Oxopentanoate <=> Glutarate. 5-Oxopentanoate + NAD+ + H2O <=> Glutarate + NADH + H+ (R02401, EC 1.2.1.20). Catalysed by succinate-semialdehyde dehydrogenase / glutarate-semialdehyde dehydrogenase: BKM01_05685.
  alpha-D-Glucose 6-phosphate <=> beta-D-Glucose 6-phosphate (R02739, EC 5.3.1.9). Catalysed by glucose-6-phosphate isomerase, archaeal: BKM01_00765.
  2-Phosphoglycolate <=> Glycolate. 2-Phosphoglycolate + H2O <=> Glycolate + Orthophosphate (R01334, EC 3.1.3.18). Catalysed by phosphoglycolate phosphatase: BKM01_06120.
  Glycolate + Oxygen <=> Glyoxylate + Hydrogen peroxide (R00475, EC 1.1.3.15). Catalysed by glycolate dehydrogenase FAD-linked subunit: BKM01_10000.
  Adenylyl-[sulfur-carrier protein] <=> Thiocarboxy-[sulfur-carrier protein]. [Enzyme]-S-sulfanylcysteine + Adenylyl-[sulfur-carrier protein] + Reduced acceptor <=> AMP + Thiocarboxy-[sulfur-carrier protein] + [Enzyme]-cysteine + Acceptor (R07461, EC 2.8.1.4). Catalysed by tRNA uracil 4-sulfurtransferase: BKM01_01690.
  4-Hydroxy-3-polyprenylbenzoate <=> 2-Polyprenylphenol. 2-Polyprenylphenol + CO2 <=> 4-Hydroxy-3-polyprenylbenzoate (R04985, EC 4.1.1.98). Catalysed by flavin prenyltransferase: BKM01_01175.
  N-Succinyl-2-L-amino-6-oxoheptanedioate <=> N-Succinyl-LL-2,6-diaminoheptanedioate. N-Succinyl-LL-2,6-diaminoheptanedioate + 2-Oxoglutarate <=> N-Succinyl-2-L-amino-6-oxoheptanedioate + L-Glutamate (R04475, EC 2.6.1.17). Catalysed by acetylornithine/N-succinyldiaminopimelate aminotransferase: BKM01_07205.
  Adenosyl cobyrinate a,c diamide <=> Adenosyl cobyrinate hexaamide. Adenosyl cobyrinate a,c diamide + 4 L-Glutamine + 4 ATP + 4 H2O <=> Adenosyl cobyrinate hexaamide + 4 L-Glutamate + 4 Orthophosphate + 4 ADP (R05225, EC 6.3.5.10). Catalysed by adenosylcobyric acid synthase: BKM01_02445.
  Adenosyl cobyrinate hexaamide <=> Adenosyl cobinamide. ATP + Adenosyl cobyrinate hexaamide + (R)-1-Aminopropan-2-ol <=> ADP + Orthophosphate + Adenosyl cobinamide (R07302, EC 6.3.1.10). Catalysed by adenosylcobinamide-phosphate synthase: BKM01_06445.
  Adenosyl cobyrinate hexaamide <=> Adenosyl cobinamide phosphate. Adenosyl cobyrinate hexaamide + D-1-Aminopropan-2-ol O-phosphate + ATP <=> Adenosyl cobinamide phosphate + ADP + Orthophosphate (R06529, EC 6.3.1.10). Catalysed by adenosylcobinamide-phosphate synthase: BKM01_06445.
  Adenosyl cobinamide phosphate <=> Adenosine-GDP-cobinamide. Adenosyl cobinamide phosphate + GTP <=> Adenosine-GDP-cobinamide + Diphosphate (R05222, EC 2.7.7.62). Catalysed by adenosylcobinamide-phosphate guanylyltransferase: BKM01_06460.
  Adenosine-GDP-cobinamide + alpha-Ribazole <=> Cobamide coenzyme. Cobamide coenzyme + GMP <=> Adenosine-GDP-cobinamide + alpha-Ribazole (R05223, EC 2.7.8.26). Catalysed by adenosylcobinamide-GDP ribazoletransferase: BKM01_06455.
  Phenylacetic acid <=> Phenylacetyl-CoA. ATP + Phenylacetic acid + CoA <=> AMP + Diphosphate + Phenylacetyl-CoA (R02539, EC 6.2.1.30). Catalysed by phenylacetate-CoA ligase: BKM01_08660, BKM01_09825.
  (Z)-But-2-ene-1,2,3-tricarboxylate <=> (2S,3R)-3-Hydroxybutane-1,2,3-tricarboxylate. (2S,3R)-3-Hydroxybutane-1,2,3-tricarboxylate <=> (Z)-But-2-ene-1,2,3-tricarboxylate + H2O (R04425, EC 4.2.1.99). Catalysed by aconitate hydratase A / 2-methylisocitrate dehydratase: BKM01_07375.
  L-Leucine <=> 4-Methyl-2-oxopentanoate. L-Leucine + 2-Oxoglutarate <=> 4-Methyl-2-oxopentanoate + L-Glutamate (R01090, EC 2.6.1.42). Catalysed by branched-chain amino acid aminotransferase: BKM01_00560.
  Oxaloacetate <=> L-Aspartate. L-Aspartate + 2-Oxoglutarate <=> Oxaloacetate + L-Glutamate (R00355, EC 2.6.1.1). Catalysed by aspartate aminotransferase: BKM01_00400, BKM01_04085.
  Indoleglycerol phosphate <=> Indole. Indoleglycerol phosphate <=> Indole + D-Glyceraldehyde 3-phosphate (R02340, EC 4.2.1.20). Catalysed by tryptophan synthase alpha chain: BKM01_03760; tryptophan synthase beta chain: BKM01_03765; tryptophan synthase beta chain: BKM01_07825.
  7,8-Dihydroneopterin 3'-triphosphate <=> 6-Carboxy-5,6,7,8-tetrahydropterin. 7,8-Dihydroneopterin 3'-triphosphate + H2O <=> 6-Carboxy-5,6,7,8-tetrahydropterin + Acetaldehyde + Triphosphate (R09959, EC 4.1.2.50). Catalysed by 6-pyruvoyltetrahydropterin/6-carboxytetrahydropterin synthase: BKM01_01960.
  6-Carboxy-5,6,7,8-tetrahydropterin <=> 7-Carboxy-7-carbaguanine. 6-Carboxy-5,6,7,8-tetrahydropterin <=> 7-Carboxy-7-carbaguanine + Ammonia (R10002, EC 4.3.99.3). Catalysed by 7-carboxy-7-deazaguanine synthase: BKM01_01955.
  7-Carboxy-7-carbaguanine <=> 7-Cyano-7-carbaguanine. 2 ATP + Ammonia + 7-Carboxy-7-carbaguanine <=> 2 AMP + 2 Diphosphate + 7-Cyano-7-carbaguanine (R09978, EC 6.3.4.20). Catalysed by 7-cyano-7-deazaguanine synthase: BKM01_01945.
  5,10-Methylenetetrahydrofolate <=> 5-Methyltetrahydrofolate. 5-Methyltetrahydrofolate + NAD+ <=> 5,10-Methylenetetrahydrofolate + NADH + H+ (R07168, EC 1.5.1.54). Catalysed by methylenetetrahydrofolate reductase (NADH): BKM01_00165.
  Tetrahydrofolate + Acetyl-CoA <=> CO + 5-Methyltetrahydrofolate. Tetrahydrofolate + Acetyl-CoA <=> 5-Methyltetrahydrofolate + CoA + CO (R10243, EC 2.1.1.258, 2.3.1.169). Catalysed by acetyl-CoA decarbonylase/synthase, CODH/ACS complex subunit delta: BKM01_03930; acetyl-CoA decarbonylase/synthase, CODH/ACS complex subunit gamma: BKM01_03925.
  IMP <=> Inosine. IMP + H2O <=> Inosine + Orthophosphate (R01126, EC 3.1.3.5). Catalysed by 5'/3'-nucleotidase: BKM01_06835.
  AMP <=> Adenosine. AMP + H2O <=> Adenosine + Orthophosphate (R00183, EC 3.1.3.5). Catalysed by 5'/3'-nucleotidase: BKM01_06835.
  7,8-Dihydroneopterin 3'-triphosphate <=> 6-Pyruvoyltetrahydropterin. 7,8-Dihydroneopterin 3'-triphosphate <=> 6-Pyruvoyltetrahydropterin + Triphosphate (R04286, EC 4.2.3.12). Catalysed by 6-pyruvoyltetrahydropterin/6-carboxytetrahydropterin synthase: BKM01_01960.
  N-Acetyl-D-mannosamine 6-phosphate <=> N-Acetylneuraminate 9-phosphate. N-Acetylneuraminate 9-phosphate + Orthophosphate <=> N-Acetyl-D-mannosamine 6-phosphate + Phosphoenolpyruvate + H2O (R04435, EC 2.5.1.56). Catalysed by N-acetylneuraminate synthase: BKM01_05440.
  Ammonia <=> L-Glutamine. ATP + L-Glutamate + Ammonia <=> ADP + Orthophosphate + L-Glutamine (R00253, EC 6.3.1.2). Catalysed by glutamine synthetase: BKM01_00860, BKM01_05920.
  (2R)-3-Sulfolactate <=> 3-Sulfopyruvate. (2R)-3-Sulfolactate + NAD+ <=> 3-Sulfopyruvate + NADH + H+ (R07136, EC 1.1.1.37). Catalysed by malate dehydrogenase: BKM01_04160.
  3-Sulfopyruvate <=> Sulfoacetaldehyde. 3-Sulfopyruvate <=> Sulfoacetaldehyde + CO2 (R05774, EC 4.1.1.79). Catalysed by sulfopyruvate decarboxylase subunit alpha: BKM01_01035; sulfopyruvate decarboxylase subunit beta: BKM01_01030.
  L-Aspartate <=> beta-Alanine. L-Aspartate <=> beta-Alanine + CO2 (R00489, EC 4.1.1.11). Catalysed by tyrosine decarboxylase / aspartate 1-decarboxylase: BKM01_10435.
  O-Phospho-L-homoserine <=> L-Threonine. O-Phospho-L-homoserine + H2O <=> L-Threonine + Orthophosphate (R01466, EC 4.2.3.1). Catalysed by threonine synthase: BKM01_01500.
  D-Glucose 1-phosphate <=> dTDP-glucose. dTTP + D-Glucose 1-phosphate <=> Diphosphate + dTDP-glucose (R02328, EC 2.7.7.24). Catalysed by glucose-1-phosphate thymidylyltransferase: BKM01_05120; UDP-N-acetylglucosamine diphosphorylase / glucose-1-phosphate thymidylyltransferase / UDP-N-acetylgalactosamine diphosphorylase / glucosamine-1-phosphate N-acetyltransferase / galactosamine-1-phosphate N-acetyltransferase: BKM01_05135.
  1D-myo-Inositol 3-phosphate <=> myo-Inositol. 1D-myo-Inositol 3-phosphate + H2O <=> myo-Inositol + Orthophosphate (R01187, EC 3.1.3.25). Catalysed by myo-inositol-1(or 4)-monophosphatase: BKM01_03980.
  UDP-alpha-D-galactose <=> UDP-glucose. UDP-glucose <=> UDP-alpha-D-galactose (R00291, EC 5.1.3.2). Catalysed by UDP-glucose 4-epimerase: BKM01_04420, BKM01_04445.
  (S)-1-Pyrroline-5-carboxylate <=> L-Proline. L-Proline + NAD+ <=> (S)-1-Pyrroline-5-carboxylate + NADH + H+ (R01248, EC 1.5.1.2). Catalysed by pyrroline-5-carboxylate reductase: BKM01_06390.
  GMP <=> Guanosine. GMP + H2O <=> Guanosine + Orthophosphate (R01227, EC 3.1.3.5). Catalysed by 5'/3'-nucleotidase: BKM01_06835.
  Succinate semialdehyde <=> Succinate. Succinate semialdehyde + NAD+ + H2O <=> Succinate + NADH + H+ (R00713, EC 1.2.1.16). Catalysed by succinate-semialdehyde dehydrogenase / glutarate-semialdehyde dehydrogenase: BKM01_05685.
  Succinate semialdehyde <=> Succinate. Succinate semialdehyde + NADP+ + H2O <=> Succinate + NADPH + H+ (R00714, EC 1.2.1.16, 1.2.1.79). Catalysed by succinate-semialdehyde dehydrogenase / glutarate-semialdehyde dehydrogenase: BKM01_05685.
  Methanol <=> 2-(Methylthio)ethanesulfonate. Methanol + Coenzyme M <=> 2-(Methylthio)ethanesulfonate + H2O (R09098, EC 2.1.1.246, 2.1.1.90). Catalysed by methanol---5-hydroxybenzimidazolylcobamide Co-methyltransferase: BKM01_04955, BKM01_04965; [methyl-Co(III) methanol/glycine betaine-specific corrinoid protein]:coenzyme M methyltransferase: BKM01_04990, BKM01_07580, BKM01_08935, BKM01_10485; methanol corrinoid protein: BKM01_04960, BKM01_04970.
  Phosphatidylserine <=> Phosphatidylethanolamine. Phosphatidylserine <=> Phosphatidylethanolamine + CO2 (R02055, EC 4.1.1.65). Catalysed by phosphatidylserine decarboxylase: BKM01_06905.

This pathway is Metabolic pathways - Methanohalophilus portucalensis.
KEGG pathway mpot01100
